A KEGG organism pathway
Organism: Acidithiobacillus caldus SM-1 (Prokaryotes > Bacteria > other Pseudomonadota > Acidithiobacillus)
Projected from a reference pathway through KEGG orthologs, so not all of it need apply to this organism.

## Genes
  Atc_2440: Isocitrate dehydrogenase NADP [K00031; EC 1.1.1.42]
  Atc_2648: Long-chain-fatty-acid--CoA ligase [K01897; EC 6.2.1.3]
  Atc_1008: Superoxide dismutase Mn [K04564; EC 1.15.1.1]

The pathway described above: Peroxisome - Acidithiobacillus caldus SM-1
KEGG pathway acu04146
Class: Cellular Processes > Transport and catabolism
